B_thetaiotaomicron (behzadk/ParaGEM): Inorganic Ion Transport and Metabolism
Organism: an organism or community that the file does not name
23 reactions and 18 genes.
The model file names no subsystems; reactions are grouped by the subsystem or pathway that their identifiers have in BiGG, VMH, KEGG or MetaCyc, so a group may be only a fragment of its pathway.

reaction | equation | compartment | EC | gene rule | PMID
ASR: Arsenate reductase | Arsenate + 2 Reduced glutathione -> Arsenite + Oxidized glutathione + H2O | cytosol | 1.20.4.1 | AAO79573_1 | -
CAt6pp: Calcium / sodium antiporter (1:1) | Calcium [cytosol] + Sodium [periplasm] <-> Sodium [cytosol] + Calcium [periplasm] | several | - | AAO78125_1 | -
CD2tpp: Cadmium (+2) transport in via permease (no H+) | Cadmium [periplasm] -> Cadmium [cytosol] | several | - | - | -
CLt3_2pp: Chloride transport out via proton antiport (2:1) (periplasm) | H+ [cytosol] + 2 Chloride [periplasm] -> 2 Chloride [cytosol] + H+ [periplasm] | several | - | AAO79049_1 or AAO79755_1 | -
CU2tpp: Copper transport in via permease (no H+) | Cu2+ [periplasm] -> Cu2+ [cytosol] | several | - | - | -
FE2abcpp: Iron (II) transport via ABC system (periplasm) | ATP [cytosol] + H2O [cytosol] + Fe2+ [periplasm] -> ADP [cytosol] + Fe2+ [cytosol] + H+ [cytosol] + Phosphate [cytosol] | several | - | AAO78940_1 | -
FEENTERabcpp: Fe-enterobactin transport via ABC system (periplasm) | ATP [cytosol] + H2O [cytosol] + Fe-enterobactin [periplasm] -> ADP [cytosol] + Fe-enterobactin [cytosol] + H+ [cytosol] + Phosphate [cytosol] | several | 3.6.3.34 | - | -
FEENTERR2: Fe-enterobactin reduction (Fe(III)-unloading) | 2 Fe-enterobactin + Reduced FMN -> 2 Enterochelin + 2 Fe2+ + FMN + 2 H+ | cytosol | - | - | -
FEENTERtex: Enterochelin transport (secretion periplasm) | Enterochelin [periplasm] + H+ [periplasm] -> H+ [cytosol] + Enterochelin [extracellular space] | several | - | AAO75116_1 or AAO76061_1 | -
MG2uabcpp: Magnesium (Mg+2) ABC transporter (ubtake, periplasm) | ATP [cytosol] + H2O [cytosol] + Magnesium [periplasm] -> ADP [cytosol] + H+ [cytosol] + Magnesium [cytosol] + Phosphate [cytosol] | several | 3.6.3.2 | AAO76095_1 or AAO79589_1 | -
N2Otpp: Nitrious oxide transport (diffusion) | Nitrous oxide [periplasm] <-> Nitrous oxide [cytosol] | several | - | none (spontaneous) | -
NAt3_2pp: Sodium proton antiporter (H:NA is 2) (periplasm) | Sodium [cytosol] + 2 H+ [periplasm] -> 2 H+ [cytosol] + Sodium [periplasm] | several | - | AAO75741_1 | -
NAt3pp: Sodium transport out via proton antiport (cytoplasm to periplasm) | Sodium [cytosol] + H+ [periplasm] -> H+ [cytosol] + Sodium [periplasm] | several | - | AAO75792_1 or AAO76890_1 or AAO78743_1 | -
NH4tpp: Ammonia reversible transport (periplasm) | Ammonium [periplasm] <-> Ammonium [cytosol] | several | - | none (spontaneous) | -
NI2uabcpp: Nickel transport via ABC system (uptake, periplasm) | ATP [cytosol] + H2O [cytosol] + Nickel [periplasm] -> ADP [cytosol] + H+ [cytosol] + Nickel [cytosol] + Phosphate [cytosol] | several | 3.6.3.24 | AAO76095_1 | -
PIt2rpp: Phosphate reversible transport via symport (periplasm) | H+ [periplasm] + Phosphate [periplasm] <-> H+ [cytosol] + Phosphate [cytosol] | several | - | AAO79742_1 | -
SALCHS4FEabcpp: Salmochelin S4 Fe III transport via ABC system periplasm | ATP [cytosol] + H2O [cytosol] + Salmochelin-S4-Fe-III [periplasm] -> ADP [cytosol] + H+ [cytosol] + Phosphate [cytosol] + Salmochelin-S4-Fe-III [cytosol] | several | - | - | -
SALCHS4FER2: Salmochelin S4 Fe III reduction Fe III unloading | Reduced FMN + 2 Salmochelin-S4-Fe-III -> 2 Fe2+ + FMN + 2 H+ + 2 Salmochelin-S4 | cytosol | - | - | -
SALCHS4tex: Salmochelin S4 transport secretion periplasm | H+ [periplasm] + Salmochelin-S4 [periplasm] -> H+ [cytosol] + Salmochelin-S4 [extracellular space] | several | - | - | -
SO4t2pp: Sulfate transport in via proton symport (periplasm to cytoplasm) | H+ [periplasm] + Sulfate [periplasm] -> H+ [cytosol] + Sulfate [cytosol] | several | - | - | -
ZN2abcpp: Zinc (Zn+2) ABC transporter, efflux (periplasm) | ATP [cytosol] + H2O [cytosol] + Zinc [cytosol] -> ADP [cytosol] + H+ [cytosol] + Phosphate [cytosol] + Zinc [periplasm] | several | 3.6.3.5 | AAO77619_1 | -
Kt2pp: Potassium transport in via proton symport (periplasm) | H+ [periplasm] + Potassium [periplasm] -> H+ [cytosol] + Potassium [cytosol] | several | - | AAO79203_1 or AAO79591_1 | -
Kt3pp: Potassium transport out via proton antiport (periplasm) | Potassium [cytosol] + H+ [periplasm] -> H+ [cytosol] + Potassium [periplasm] | several | - | AAO79690_1 | -